One subsystem of Andres (Talon-Jost/SynCom), a genome-scale metabolic model of an organism or community that the file does not name: 16 reactions and 12 genes.

- 2-Oxoglutarate + L-Leucine <=> L-Glutamate + 4MOP in the cytosol. L-Leucine:2-oxoglutarate aminotransferase (EC 2.6.1.42), encoded by gnl_DSMZ_unitig_0_quiver_consensus_2555692_2554706.
- 2-Oxoglutarate + L-Valine <=> L-Glutamate + 3-Methyl-2-oxobutanoate in the cytosol. L-Valine:2-oxoglutarate aminotransferase (EC 2.6.1.42), encoded by gnl_DSMZ_unitig_0_quiver_consensus_2555692_2554706.
- 2-Oxoglutarate + L-Isoleucine <=> L-Glutamate + 3MOP in the cytosol. L-Isoleucine:2-oxoglutarate aminotransferase (EC 2.6.1.42), encoded by gnl_DSMZ_unitig_0_quiver_consensus_2555692_2554706.
- 2,3-Dihydroxy-isovalerate => H2O + 3-Methyl-2-oxobutanoate in the cytosol. 2,3-Dihydroxy-3-methylbutanoate hydro-lyase (EC 4.2.1.9), encoded by gnl_DSMZ_unitig_0_quiver_consensus_5284750_5282948 or gnl_DSMZ_unitig_0_quiver_consensus_6640041_6641873.
- D-Citramalate <=> H2O + Citraconate in the cytosol. (R)-2-Methylmalate hydro-lyase (EC 4.2.1.35), encoded by gnl_DSMZ_unitig_0_quiver_consensus_2207669_2209090 and gnl_DSMZ_unitig_0_quiver_consensus_2209108_2209737.
- (2R)-2,3-dihydroxy-3-methylbutanoate => H2O + 3-Methyl-2-oxobutanoate in the cytosol. (R)-2,3-Dihydroxy-3-methylbutanoate hydro-lyase (EC 4.2.1.9), encoded by gnl_DSMZ_unitig_0_quiver_consensus_5284750_5282948 or gnl_DSMZ_unitig_0_quiver_consensus_6640041_6641873.
- H+ + 2 Pyruvate => CO2 + ALCTT in the cytosol. pyruvate:pyruvate acetaldehydetransferase (decarboxylating) (EC 2.2.1.6, 4.1.3.18), encoded by (gnl_DSMZ_unitig_0_quiver_consensus_1867799_1866030 or gnl_DSMZ_unitig_0_quiver_consensus_6007914_6006193) and gnl_DSMZ_unitig_0_quiver_consensus_6006188_6005706.
- ALCTT + TPP <=> Pyruvate + 2-Hydroxyethyl-ThPP in the cytosol. 2-Acetolactate pyruvate-lyase (carboxylating) (EC 2.2.1.6, 4.1.3.18), encoded by (gnl_DSMZ_unitig_0_quiver_consensus_1867799_1866030 or gnl_DSMZ_unitig_0_quiver_consensus_6007914_6006193) and gnl_DSMZ_unitig_0_quiver_consensus_6006188_6005706.
- H+ + Pyruvate + TPP => CO2 + 2-Hydroxyethyl-ThPP in the cytosol. pyruvate:thiamin diphosphate acetaldehydetransferase (decarboxylating) (EC 1.2.4.1), encoded by (gnl_DSMZ_unitig_0_quiver_consensus_1867799_1866030 or gnl_DSMZ_unitig_0_quiver_consensus_6007914_6006193) and (gnl_DSMZ_unitig_0_quiver_consensus_2559706_2558714 or gnl_DSMZ_unitig_0_quiver_consensus_2608301_2609287) and (gnl_DSMZ_unitig_0_quiver_consensus_2607208_2608167 or gnl_DSMZ_unitig_0_quiver_consensus_6006188_6005706).
- 2-Hydroxyethyl-ThPP + 2-Oxobutyrate <=> TPP + 2-Aceto-2-hydroxybutanoate in the cytosol. (S)-2-Aceto-2-hydroxybutanoate pyruvate-lyase (carboxylating) (EC 2.2.1.6, 4.1.3.18), encoded by (gnl_DSMZ_unitig_0_quiver_consensus_1867799_1866030 or gnl_DSMZ_unitig_0_quiver_consensus_6007914_6006193) and gnl_DSMZ_unitig_0_quiver_consensus_6006188_6005706.
- TPP + (2S)-2-hydroxy-2-methyl-3-oxobutanoate <=> Pyruvate + 2-Hydroxyethyl-ThPP in the cytosol. (S)-2-Acetolactate pyruvate-lyase (carboxylating) (EC 2.2.1.6, 4.1.3.18), encoded by (gnl_DSMZ_unitig_0_quiver_consensus_1867799_1866030 or gnl_DSMZ_unitig_0_quiver_consensus_6007914_6006193) and gnl_DSMZ_unitig_0_quiver_consensus_6006188_6005706.
- H+ + Pyruvate + 2-Oxobutyrate => CO2 + 2-Aceto-2-hydroxybutanoate in the cytosol. pyruvate:2-oxobutanoate acetaldehydetransferase (decarboxylating) (EC 2.2.1.6, 4.1.3.18), encoded by (gnl_DSMZ_unitig_0_quiver_consensus_1867799_1866030 or gnl_DSMZ_unitig_0_quiver_consensus_6007914_6006193) and gnl_DSMZ_unitig_0_quiver_consensus_6006188_6005706.
- H+ + NADPH + 2-Aceto-2-hydroxybutanoate <=> NADP + 2,3-Dihydroxy-3-methylvalerate in the cytosol. ketol-acid reductoisomerase (2-Acetolactate) (EC 1.1.1.86, 1.1.1.89), encoded by gnl_DSMZ_unitig_0_quiver_consensus_6005651_6004638.
- 2,3-Dihydroxy-3-methylvalerate => H2O + 3MOP in the cytosol. (R)-2,3-Dihydroxy-3-methylpentanoate hydro-lyase (EC 4.2.1.9), encoded by gnl_DSMZ_unitig_0_quiver_consensus_5284750_5282948 or gnl_DSMZ_unitig_0_quiver_consensus_6640041_6641873.
- 2,3-Dihydroxy-3-methylvalerate => H2O + (R)-2-Oxo-3-methylpentanoate in the cytosol. dihydroxy-acid dehydratase (2,3-dihydroxy-3-methylpentanoate) (EC 4.2.1.9), encoded by gnl_DSMZ_unitig_0_quiver_consensus_5284750_5282948 or gnl_DSMZ_unitig_0_quiver_consensus_6640041_6641873.
- H+ + 2 Pyruvate => CO2 + (2S)-2-hydroxy-2-methyl-3-oxobutanoate in the cytosol. pyruvate:pyruvate acetaldehydetransferase (decarboxylating) (EC 2.2.1.6, 4.1.3.18), encoded by (gnl_DSMZ_unitig_0_quiver_consensus_1867799_1866030 or gnl_DSMZ_unitig_0_quiver_consensus_6007914_6006193) and gnl_DSMZ_unitig_0_quiver_consensus_6006188_6005706.

Subsystem: L-isoleucine biosynthesis II